EMBL GEMs Lactobacillus helveticus CAUH18: Nucleotides and nucleic acids
Organism: Lactobacillus helveticus CAUH18
8 reactions and 6 genes.
The model file names no subsystems; reactions are grouped by the subsystem or pathway that their identifiers have in BiGG, VMH, KEGG or MetaCyc, so a group may be only a fragment of its pathway.

1. Deoxycytidine kinase, EC 2.7.1.145, 2.7.1.213, 2.7.1.74
   ATP + Deoxycytidine → ADP + DCMP + H+  (cytosol)
   Genes: WP_014564390.1

2. NAD kinase  GTP, EC 2.7.1.23
   GTP + NAD+ → GDP + H+ + NADP+  (cytosol)
   Genes: WP_012211595.1

3. NAD kinase  dATP, EC 2.7.1.23
   DATP + NAD+ → DADP + H+ + NADP+  (cytosol)
   Genes: WP_012211595.1

4. NAD kinase  dGTP, EC 2.7.1.23
   DGTP + NAD+ → DGDP + H+ + NADP+  (cytosol)
   Genes: WP_012211595.1

5. NAD kinase  dCTP, EC 2.7.1.23
   DCTP + NAD+ → DCDP + H+ + NADP+  (cytosol)
   Genes: WP_012211595.1

6. NAD kinase  dTTP, EC 2.7.1.23
   DTTP + NAD+ → DTDP + H+ + NADP+  (cytosol)
   Genes: WP_012211595.1

7. Phosphoribosylformylglycinamidine synthase, EC 6.3.5.3
   ATP + N2-Formyl-N1-(5-phospho-D-ribosyl)glycinamide + L-Glutamine + H2O → ADP + 2-(Formamido)-N1-(5-phospho-D-ribosyl)acetamidine + L-Glutamate + 2 H+ + Phosphate  (cytosol)
   Genes: WP_014563199.1 and WP_041809376.1 and WP_054607251.1

8. Phosphoribosylaminoimidazole synthetase, EC 6.3.3.1
   ATP + 2-(Formamido)-N1-(5-phospho-D-ribosyl)acetamidine → ADP + 5-amino-1-(5-phospho-D-ribosyl)imidazole + H+ + Phosphate  (cytosol)
   Genes: WP_041809380.1

Genes: WP_014564390.1, WP_012211595.1, WP_041809380.1, WP_014563199.1, WP_041809376.1, WP_054607251.1